Pathway: Glyoxylate and dicarboxylate metabolism - Erythrobacter sp. SDW2
KEGG pathway erys00630
Organism: Erythrobacter sp. SDW2 (Prokaryotes > Bacteria > Alphaproteobacteria > Erythrobacter)
Derived from the reference map by orthology, which does not show that the pathway is active here.
Only part of this genome's gene assignments is listed here.
Class: Metabolism > Carbohydrate metabolism

Glyoxylate cycle (module M00012, complete in this genome)
Step 1: Acetyl-CoA + Oxaloacetate <=> Citrate. Citrate + CoA <=> Acetyl-CoA + H2O + Oxaloacetate (R00351, EC 2.3.3.1). Catalysed by citrate synthase: LY632_08245.
Step 2: Citrate <=> cis-Aconitate. Citrate <=> cis-Aconitate + H2O (R01325, EC 4.2.1.3). Catalysed by aconitate hydratase A / 2-methylisocitrate dehydratase: acnA (LY632_14145).
Step 3: cis-Aconitate <=> Isocitrate. Isocitrate <=> cis-Aconitate + H2O (R01900, EC 4.2.1.3). Catalysed by aconitate hydratase A / 2-methylisocitrate dehydratase: acnA.
Step 4: Isocitrate => Glyoxylate. Isocitrate <=> Succinate + Glyoxylate (R00479, EC 4.1.3.1). Catalysed by isocitrate/methylisocitrate lyase: LY632_09460.
Step 5: Acetyl-CoA + Glyoxylate => (S)-Malate. Reaction R00472 or R00473 then R10612.
Step 6: (S)-Malate <=> Oxaloacetate. (S)-Malate + NAD+ <=> Oxaloacetate + NADH + H+ (R00342, EC 1.1.1.37). Catalysed by malate dehydrogenase: mdh (LY632_06845).

Propanoyl-CoA metabolism, propanoyl-CoA => succinyl-CoA (module M00741, partly present)
Step 1: Propanoyl-CoA => (S)-Methylmalonyl-CoA. Reaction R01859.
Step 2: (S)-Methylmalonyl-CoA => (R)-Methylmalonyl-CoA. (R)-Methylmalonyl-CoA <=> (S)-Methylmalonyl-CoA (R02765, EC 5.1.99.1). Catalysed by methylmalonyl-CoA/ethylmalonyl-CoA epimerase: mce (LY632_09880).
Step 3: (R)-Methylmalonyl-CoA <=> Succinyl-CoA (R00833, EC 5.4.99.2). Catalysed by methylmalonyl-CoA mutase: scpA (LY632_09865).

Further reactions
* Acetyl-CoA => Acetoacetyl-CoA. 2 Acetyl-CoA <=> CoA + Acetoacetyl-CoA (R00238, EC 2.3.1.16, 2.3.1.9). Catalysed by acetyl-CoA C-acetyltransferase: LY632_00275, LY632_03520, LY632_03590, LY632_08085, LY632_12775, LY632_13520.
* Acetoacetyl-CoA => (R)-3-Hydroxybutanoyl-CoA. (R)-3-Hydroxybutanoyl-CoA + NADP+ <=> Acetoacetyl-CoA + NADPH + H+ (R01977, EC 1.1.1.36). Catalysed by acetoacetyl-CoA reductase: phbB (LY632_01910).
* (2S)-Ethylmalonyl-CoA <=> (2R)-Ethylmalonyl-CoA (R09979, EC 5.1.99.1). Catalysed by methylmalonyl-CoA/ethylmalonyl-CoA epimerase: mce.
* Glycine => Ammonia. Glycine + Tetrahydrofolate + NAD+ <=> 5,10-Methylenetetrahydrofolate + Ammonia + CO2 + NADH + H+ (R01221, EC 1.4.1.27). Catalysed by glycine cleavage system P protein (glycine dehydrogenase) subunit 1: gcvPA (LY632_13805); dihydrolipoyl dehydrogenase: lpdA (LY632_06810), lpdA (LY632_08615); glycine cleavage system T protein (aminomethyltransferase): gcvT (LY632_13825); glycine cleavage system H protein: gcvH (LY632_13820).
* L-Glutamate => L-Glutamine. ATP + L-Glutamate + Ammonia <=> ADP + Orthophosphate + L-Glutamine (R00253, EC 6.3.1.2). Catalysed by glutamine synthetase: glnA (LY632_12585).
* Acetate => Acetyl-CoA. ATP + Acetate + CoA <=> AMP + Diphosphate + Acetyl-CoA (R00235, EC 6.2.1.1). Catalysed by acetyl-CoA synthetase: acs (LY632_10125).
* 4-Hydroxy-2-oxoglutarate <=> Pyruvate + Glyoxylate (R00470, EC 4.1.3.42). Catalysed by 2-dehydro-3-deoxyphosphogluconate aldolase / (4S)-4-hydroxy-2-oxoglutarate aldolase: eda (LY632_13300).
* N-Formylderivatives => Formate. 10-Formyltetrahydrofolate + H2O <=> Formate + Tetrahydrofolate (R00944, EC 3.5.1.10). Catalysed by formyltetrahydrofolate deformylase: purU (LY632_01120).

Modules complete in this genome
* Glyoxylate cycle (M00012)
